One subsystem of AGORA2 Enterobacter cloacae subsp cloacae ENHKU01, a genome-scale metabolic model of Enterobacter cloacae subsp cloacae ENHKU01, version 2.01: 7 reactions and 10 genes.

1. 4 Hydroxybenzaldehyde NADP oxidoreductase
   4-Hydroxybenzaldehyde (iJN746) + H2O + NADP+ → 4-hydroxybenzoate + 2 H+ + NADPH  (cytosol)
   Genes: WP_014885157.1

2. 4 hydroxybenzoate carboxy lyase phenol forming
   4-hydroxybenzoate + H+ ⇌ CO2 + Phenol  (cytosol)
   Genes: ECENHK_RS02105 or WP_014882219.1

3. 4-Nitrophenyl phosphate phosphohydrolase, EC 3.1.3.1, 3.1.3.2, 3.1.3.41
   4-nitrophenyl phosphate(2-) + H2O → H+ + phosphate + 4-Hydroxynitrobenzene, p-Nitrophenol  (cytosol)
   Genes: WP_014883125.1 or WP_014881907.1

4. ATP:anthranilate N-adenylyltransferase
   anthranilate + ATP ⇌ N-Adenylylanthranilate + Diphosphate  (cytosol)
   Genes: ECENHK_RS04400

5. 4-aminobenzoate,NADPH:oxygen oxidoreductase (1-hydroxylating, decarboxylating)
   4-Aminobenzoate + 2 H+ + NADPH + O2 → 4-Aminophenol + CO2 + H2O + NADP+  (cytosol)
   Genes: WP_014882409.1 or ECENHK_RS03195

6. 4-aminobenzoate,NADH:oxygen oxidoreductase (1-hydroxylating, decarboxylating)
   4-Aminobenzoate + 2 H+ + NADH + O2 → 4-Aminophenol + CO2 + H2O + NAD+  (cytosol)
   Genes: WP_014882409.1 or ECENHK_RS03195

7. Acylamide aminohydrolase, EC 3.5.1.4
   Benzamide + H2O → benzoate + Ammonium  (cytosol)
   Genes: ECENHK_RS04690 or ECENHK_RS06425

Subsystem: Aminobenzoate degradation